One subsystem of KBase model GCF_000189415.1, a genome-scale metabolic model of Weeksella virosa DSM 16922: 8 reactions and 7 genes.
The model file names no subsystems; reactions are grouped by the subsystem or pathway that their identifiers have in BiGG, VMH, KEGG or MetaCyc, so a group may be only a fragment of its pathway.

1. L-histidine ammonia-lyase (urocanate-forming), EC 4.3.1.3
   L-Histidine <=> NH3 + Urocanate  (cytosol)
   Genes: WEEVI_RS06115 and WEEVI_RS07965
   KEGG R01168

2. 4,5-Dihydro-4-oxo-5-imidazolepropanoate hydro-lyase, EC 4.2.1.49
   H+ + 4-Imidazolone-5-propanoate <=> H2O + Urocanate  (cytosol)
   Genes: WEEVI_RS04210
   KEGG R02914

3. 4-imidazolone-5-propanoate amidohydrolase, EC 3.5.2.7
   H2O + H+ + 4-Imidazolone-5-propanoate <=> N-Formimino-L-glutamate  (cytosol)
   Genes: WEEVI_RS01910
   KEGG R02288

4. Imidazole acetaldehyde:NAD+ oxidoreductase, EC 1.2.1.3
   H2O + NAD + Imidazole acetaldehyde => NADH + 2 H+ + 4-Imidazoleacetate  (cytosol)
   Genes: WEEVI_RS04405
   KEGG R04065

5. N-Formimino-L-glutamate formiminohydrolase, EC 3.5.3.8
   L-Glutamate + Formamide => H2O + N-Formimino-L-glutamate  (cytosol)
   Genes: WEEVI_RS05785
   KEGG R02285

6. Phosphoribosyl-ATP pyrophosphohydrolase, EC 3.6.1.31
   H2O + Phosphoribosyl-ATP => PPi + 2 H+ + Phosphoribosyl-AMP  (cytosol)
   Genes: WEEVI_RS08380
   KEGG R04035

7. 1-(5-phospho-D-ribosyl)-AMP 1,6-hydrolase, EC 3.5.4.19
   H2O + Phosphoribosyl-AMP <=> phosphoribosylformiminoaicar-phosphate  (cytosol)
   Genes: WEEVI_RS08380
   KEGG R04037

8. 5-Formiminotetrahydrofolate:L-glutamate N-formiminotransferase, EC 2.1.2.5
   L-Glutamate + 5-Formiminotetrahydrofolate => Tetrahydrofolate + N-Formimino-L-glutamate  (cytosol)
   KEGG R02287

Subsystem: Histidine metabolism